Cardiolipin Biosynthesis CL(i-14:0/i-19:0/i-21:0/i-24:0) (SMP0474993)

Organism: Homo sapiens
Category: Metabolite Pathway / Metabolic

Summary:
Cardiolipin (CL) is an important component of the inner mitochondrial membrane where it constitutes about 20% of the total lipid composition. It is essential for the optimal function of numerous enzymes that are involved in mitochondrial energy metabolism (Wikipedia). Cardiolipin biosynthesis occurs mainly in the mitochondria, but there also exists an alternative synthesis route for CDP-diacylglycerol that takes place in the endoplasmic reticulum. This second route may supplement this pathway. All membrane-localized enzymes are coloured dark green in the image. First, dihydroxyacetone phosphate (or glycerone phosphate) from glycolysis is used by the cytosolic enzyme glycerol-3-phosphate dehydrogenase [NAD(+)] to synthesize sn-glycerol 3-phosphate. Second, the mitochondrial outer membrane enzyme glycerol-3-phosphate acyltransferase esterifies an acyl-group to the sn-1 position of sn-glycerol 3-phosphate to form 1-acyl-sn-glycerol 3-phosphate (lysophosphatidic acid or LPA). Third, the enzyme 1-acyl-sn-glycerol-3-phosphate acyltransferase converts LPA into phosphatidic acid (PA or 1,2-diacyl-sn-glycerol 3-phosphate) by esterifying an acyl-group to the sn-2 position of the glycerol backbone. PA is then transferred to the inner mitochondrial membrane to continue cardiolipin synthesis. Fourth, magnesium-dependent phosphatidate cytidylyltransferase catalyzes the conversion of PA into CDP-diacylglycerol. Fifth, CDP-diacylglycerol--glycerol-3-phosphate 3-phosphatidyltransferase synthesizes phosphatidylglycerophosphate (PGP). Sixth, phosphatidylglycerophosphatase and protein-tyrosine phosphatase dephosphorylates PGP to form phosphatidylglycerol (PG). Last, cardiolipin synthase catalyzes the synthesis of cardiolipin by transferring a phosphatidyl group from a second CDP-diacylglycerol to PG. It requires a divalent metal cation cofactor.

References:
PMID 16678169, PMID 21173190, PMID 22409430, PMID 24549054, PMID 7772607, PMID 14702039, PMID 17974005